A KEGG organism pathway
Organism: Brachyspira pilosicoli B2904 (Prokaryotes > Bacteria > Spirochaetota > Brachyspira)
The steps and any description are KEGG's general ones. This genome's genes are matched to them by orthology.

[Genes]
  uidA (B2904_orf907): beta-D-glucuronidase [K01195; EC 3.2.1.31]
  B2904_orf1000: putative exported fucosidase [K01206; EC 3.2.1.51]
  B2904_orf1814: sialidase (neuraminidase) family protein-like protein [K01186; EC 3.2.1.18]
  B2904_orf441: neuraminidase (sialidase)-like protein [K01186; EC 3.2.1.18]

The pathway described above: Lysosome - Brachyspira pilosicoli B2904
KEGG pathway bpj04142
Class: Cellular Processes > Transport and catabolism
